One subsystem of blankName (saracardoso/Metabolic_Models), a genome-scale metabolic model of Homo sapiens: 572 reactions and 55 genes (part 4 of 4).

423. alternative pathway for formation of AM19 from AM1 in hepatocytes, EC 1.14.13.-, 1.14.14.1
   H+ + NADPH + O2 + AM1 (cyclosporine) -> H2O + NADP+ + AM19 (cyclosporine)  (endoplasmic reticulum)
   Genes: CYP3A5 or CYP3A4
   Evidence: PMID 8595701 Closed in the default model.

424. AM19CSitr
   AM19 (cyclosporine) [endoplasmic reticulum] -> AM19 (cyclosporine) [cytosol] Closed in the default model.

425. efflux of AM19-cyclosporine into bile
   ATP [cytosol] + H2O [cytosol] + AM19 (cyclosporine) [cytosol] -> ADP [cytosol] + H+ [cytosol] + Pi [cytosol] + AM19 (cyclosporine) [extracellular]
   Evidence: PMID 8361996, 8595701, 3276417, 1788988 Closed in the default model.

426. efflux of AM19-cyclosporine into hepatic vein
   AM19 (cyclosporine) [cytosol] -> AM19 (cyclosporine) [extracellular]
   Evidence: PMID 8361996, 8595701, 3276417, 1788988 Closed in the default model.

427. oxidation of AM9 to AM19 (cyclosporine) in hepatocytes
   H+ + NADPH + O2 + AM9 (cyclosporine) -> H2O + NADP+ + AM19 (cyclosporine)  (endoplasmic reticulum)
   Evidence: PMID 8361996, 2568911, 10503812 Closed in the default model.

428. demethylation of AM1A to AM1A4N in hepatocytes
   H+ + SAH + AM1A (cyclosporine) -> SAM + AM1A4N (cyclosporine)  (cytosol)
   Evidence: PMID 8361996, 2568911, 10503812 Closed in the default model.

429. efflux of AM1A4N-cyclosporine into bile
   ATP [cytosol] + H2O [cytosol] + AM1A4N (cyclosporine) [cytosol] -> ADP [cytosol] + H+ [cytosol] + Pi [cytosol] + AM1A4N (cyclosporine) [extracellular]
   Evidence: PMID 1788988, 8361996, 8595701, 3276417 Closed in the default model.

430. oxidation of AM1c to AM1Ac in hepatocytes (alternative mechanism)
   O2 + AM1c (cyclosporine) -> H+ + H2O + AM1Ac (cyclosporine)  (endoplasmic reticulum)
   Evidence: PMID 8595701, 8361996 Closed in the default model.

431. formation of AM1A-cyclosporine in hepatocytes
   NADPH + O2 + AM1AL (cyclosporine) -> H2O + NADP+ + AM1A (cyclosporine)  (endoplasmic reticulum)
   Evidence: PMID 8361996, 2568911, 10503812 Closed in the default model.

432. AM1ACSitr
   AM1A (cyclosporine) [endoplasmic reticulum] -> AM1A (cyclosporine) [cytosol] Closed in the default model.

433. efflux of AM1A-cyclosporine into bile
   ATP [cytosol] + H2O [cytosol] + AM1A (cyclosporine) [cytosol] -> ADP [cytosol] + H+ [cytosol] + Pi [cytosol] + AM1A (cyclosporine) [extracellular]
   Evidence: PMID 8361996, 8595701, 3276417, 1788988 Closed in the default model.

434. efflux of AM1A (cyclosporine) into portal blood
   AM1A (cyclosporine) [cytosol] -> AM1A (cyclosporine) [extracellular]
   Evidence: PMID 8849485, 1389941, 8361996, 8595701 Closed in the default model.

435. formation of AM1AL-cyclosporine in hepatocytes
   NADP+ + AM1 (cyclosporine) -> H+ + NADPH + AM1AL (cyclosporine)  (cytosol)
   Evidence: PMID 8361996, 2568911, 10503812 Closed in the default model.

436. efflux of AM1AL-cyclosporine into bile
   ATP [cytosol] + H2O [cytosol] + AM1AL (cyclosporine) [cytosol] -> ADP [cytosol] + H+ [cytosol] + Pi [cytosol] + AM1AL (cyclosporine) [extracellular]
   Evidence: PMID 1788988, 8361996, 8595701, 3276417 Closed in the default model.

437. efflux of AM1AL (cyclosporine) into portal blood
   AM1AL (cyclosporine) [cytosol] -> AM1AL (cyclosporine) [extracellular]
   Evidence: PMID 8849485, 1389941, 8361996, 8595701 Closed in the default model.

438. AM1ALCSitr
   AM1AL (cyclosporine) [cytosol] -> AM1AL (cyclosporine) [endoplasmic reticulum] Closed in the default model.

439. demethylation of AM1c9 to AM1c4N9 in hepatocytes (alternative mechanism)
   H+ + SAH + AM1c9 (cyclosporine) -> SAM + AM1c4N9 (cyclosporine)  (cytosol)
   Evidence: PMID 8595701, 8361996 Closed in the default model.

440. efflux of AM1c4N9-cyclosporine into bile
   ATP [cytosol] + H2O [cytosol] + AM1c4N9 (cyclosporine) [cytosol] -> ADP [cytosol] + H+ [cytosol] + Pi [cytosol] + AM1c4N9 (cyclosporine) [extracellular]
   Evidence: PMID 1788988, 8361996, 8595701, 3276417 Closed in the default model.

441. oxidation of AM1c to AM1c9 in hepatocytes (alternative mechanism)
   H+ + NADPH + O2 + AM1c (cyclosporine) -> H2O + NADP+ + AM1c9 (cyclosporine)  (endoplasmic reticulum)
   Evidence: PMID 8595701, 8361996 Closed in the default model.

442. AM1C9CSitr
   AM1c9 (cyclosporine) [endoplasmic reticulum] -> AM1c9 (cyclosporine) [cytosol] Closed in the default model.

443. efflux of AM1c9-cyclosporine into bile
   ATP [cytosol] + H2O [cytosol] + AM1c9 (cyclosporine) [cytosol] -> ADP [cytosol] + H+ [cytosol] + Pi [cytosol] + AM1c9 (cyclosporine) [extracellular]
   Evidence: PMID 8361996, 8595701, 3276417, 1788988 Closed in the default model.

444. efflux of AM1c9-cyclosporine into hepatic vein
   AM1c9 (cyclosporine) [cytosol] -> AM1c9 (cyclosporine) [extracellular]
   Evidence: PMID 8361996, 8595701, 3276417, 1788988 Closed in the default model.

445. oxidation of cyclosporine to AM1c in hepatocytes
   H+ + NADPH + O2 + cyclosporine -> H2O + NADP+ + AM1c (cyclosporine)  (endoplasmic reticulum)
   Evidence: PMID 8361996, 2568911, 10503812 Closed in the default model.

446. glucuronidation of AM1c in hepatocytes
   UDP-glucuronate + AM1c (cyclosporine) -> H+ + UDP + AM1c-glucuronide (cyclosporine)  (endoplasmic reticulum)
   Evidence: PMID 8361996 Closed in the default model.

447. AM1CCSitr
   AM1c (cyclosporine) [endoplasmic reticulum] -> AM1c (cyclosporine) [cytosol] Closed in the default model.

448. efflux of AM1c-cyclosporine into bile
   ATP [cytosol] + H2O [cytosol] + AM1c (cyclosporine) [cytosol] -> ADP [cytosol] + H+ [cytosol] + Pi [cytosol] + AM1c (cyclosporine) [extracellular]
   Evidence: PMID 8361996, 8595701, 3276417, 1788988 Closed in the default model.

449. efflux of AM1c-cyclosporine into hepatic vein
   AM1c (cyclosporine) [cytosol] -> AM1c (cyclosporine) [extracellular]
   Evidence: PMID 8361996, 8595701, 3276417, 1788988 Closed in the default model.

450. oxidation of cyclosporine to AM1 in hepatocytes, EC 1.14.13.-, 1.14.14.1
   H+ + NADPH + O2 + cyclosporine -> H2O + NADP+ + AM1 (cyclosporine)  (endoplasmic reticulum)
   Genes: CYP3A5 or CYP3A4
   Evidence: PMID 8361996, 2568911, 10503812 Closed in the default model.

451. AM1CSAitr
   AM1 (cyclosporine) [endoplasmic reticulum] -> AM1 (cyclosporine) [cytosol] Closed in the default model.

452. efflux of AM1 (cyclosporine) into portal blood
   AM1 (cyclosporine) [cytosol] -> AM1 (cyclosporine) [extracellular]
   Evidence: PMID 8849485, 1389941, 8361996, 8595701 Closed in the default model.

453. efflux of AM1-cyclosporine into bile
   ATP [cytosol] + H2O [cytosol] + AM1 (cyclosporine) [cytosol] -> ADP [cytosol] + H+ [cytosol] + Pi [cytosol] + AM1 (cyclosporine) [extracellular]
   Evidence: PMID 8361996, 8595701, 3276417, 1788988 Closed in the default model.

454. demethylation of AM9 to AM4N9 in hepatocytes
   H+ + SAH + AM9 (cyclosporine) -> SAM + AM4N9 (cyclosporine)  (cytosol)
   Evidence: PMID 8361996, 2568911, 10503812 Closed in the default model.

455. efflux of AM4N9-cyclosporine into hepatic vein
   AM4N9 (cyclosporine) [cytosol] -> AM4N9 (cyclosporine) [extracellular]
   Evidence: PMID 8361996, 8595701, 3276417, 1788988 Closed in the default model.

456. efflux of AM4N9-cyclosporine into bile
   ATP [cytosol] + H2O [cytosol] + AM4N9 (cyclosporine) [cytosol] -> ADP [cytosol] + H+ [cytosol] + Pi [cytosol] + AM4N9 (cyclosporine) [extracellular]
   Evidence: PMID 8361996, 8595701, 3276417, 1788988 Closed in the default model.

457. oxidation of AM4N to AM4N9 in hepatocytes
   H+ + NADPH + O2 + AM4N (cyclosporine) -> H2O + NADP+ + AM4N9 (cyclosporine)  (endoplasmic reticulum)
   Evidence: PMID 8361996, 2568911, 10503812 Closed in the default model.

458. AM4N9CSitr
   AM4N9 (cyclosporine) [endoplasmic reticulum] -> AM4N9 (cyclosporine) [cytosol] Closed in the default model.

459. demethylation of cyclosporine to AM4N in hepatocytes
   H+ + SAH + cyclosporine -> SAM + AM4N (cyclosporine)  (cytosol)
   Evidence: PMID 8361996, 2568911, 10503812 Closed in the default model.

460. efflux of AM4N-cyclosporine into bile
   ATP [cytosol] + H2O [cytosol] + AM4N (cyclosporine) [cytosol] -> ADP [cytosol] + H+ [cytosol] + Pi [cytosol] + AM4N (cyclosporine) [extracellular]
   Evidence: PMID 8361996, 8595701, 3276417, 1788988 Closed in the default model.

461. efflux of AM4N (cyclosporine) into portal blood
   AM4N (cyclosporine) [cytosol] -> AM4N (cyclosporine) [extracellular]
   Evidence: PMID 8849485, 1389941, 8361996, 8595701 Closed in the default model.

462. AM4NCSitr
   AM4N (cyclosporine) [cytosol] -> AM4N (cyclosporine) [endoplasmic reticulum] Closed in the default model.

463. oxidation of cyclosporine to AM9 in hepatocytes, EC 1.14.13.-, 1.14.14.1
   H+ + NADPH + O2 + cyclosporine -> H2O + NADP+ + AM9 (cyclosporine)  (endoplasmic reticulum)
   Genes: CYP3A5 or CYP3A4
   Evidence: PMID 8361996, 2568911, 10503812 Closed in the default model.

464. AM9CSAitr
   AM9 (cyclosporine) [endoplasmic reticulum] -> AM9 (cyclosporine) [cytosol] Closed in the default model.

465. efflux of AM9-cyclosporine into bile
   ATP [cytosol] + H2O [cytosol] + AM9 (cyclosporine) [cytosol] -> ADP [cytosol] + H+ [cytosol] + Pi [cytosol] + AM9 (cyclosporine) [extracellular]
   Evidence: PMID 8361996, 8595701, 3276417, 1788988 Closed in the default model.

466. efflux of AM9 (cyclosporine) into portal blood
   AM9 (cyclosporine) [cytosol] -> AM9 (cyclosporine) [extracellular]
   Evidence: PMID 8849485, 1389941, 8361996, 8595701 Closed in the default model.

467. excretion of carboxy-gliclazide into bile
   ATP [cytosol] + H2O [cytosol] + carboxy-gliclazide [cytosol] -> ADP [cytosol] + H+ [cytosol] + Pi [cytosol] + carboxy-gliclazide [extracellular]
   Evidence: PMID 1794262 Closed in the default model.

468. oxidation of methyl-hydroxy-gliclazide to carboxy-gliclazide in hepatocytes
   O2 + Methyl-hydroxy-gliclazide -> H+ + H2O + carboxy-gliclazide  (endoplasmic reticulum)
   Evidence: PMID 18204476, 1794262, 17517049, 8825191, 3984386 Closed in the default model.

469. CRGLZitr
   carboxy-gliclazide [endoplasmic reticulum] -> carboxy-gliclazide [cytosol] Closed in the default model.

470. excretion of carboxy-gliclazide into hepatic vein
   carboxy-gliclazide [cytosol] -> carboxy-gliclazide [extracellular]
   Evidence: PMID 8825191 Closed in the default model.

471. hydroxylation of cerivastatin-M1 to M24 in hepatocytes, EC 1.14.14.1, 1.14.13.-
   H+ + NADPH + O2 + cerivastatin-M1 -> H2O + NADP+ + cerivastatin-M24  (endoplasmic reticulum)
   Genes: CYP2C8 or CYP3A4
   Evidence: PMID 10976657, 12433802, 9172950, 10976657, 20739906, 9804052, 11129127 Closed in the default model.

472. CRVSM24itr
   cerivastatin-M24 [endoplasmic reticulum] -> cerivastatin-M24 [cytosol] Closed in the default model.

473. efflux of cerivastatin-M24 into bile
   ATP [cytosol] + H2O [cytosol] + cerivastatin-M24 [cytosol] -> ADP [cytosol] + H+ [cytosol] + Pi [cytosol] + cerivastatin-M24 [extracellular]
   Genes: ABCG2 Closed in the default model.

474. exit of cerivastatin-M24 into hepatic vein
   cerivastatin-M24 [cytosol] -> cerivastatin-M24 [extracellular]
   Evidence: PMID 10976657 Closed in the default model.

475. exit of cerivastatin-M1 into hepatic vein
   cerivastatin-M1 [cytosol] -> cerivastatin-M1 [extracellular]
   Evidence: PMID 10976657 Closed in the default model.

476. demethylation of cerivastatin-M23 to M24 in hepatocytes, EC 1.14.14.1, 1.14.13.-
   2 H+ + NADPH + O2 + SAH + cerivastatin-M23 -> H2O2 + NADP+ + SAM + cerivastatin-M24  (endoplasmic reticulum)
   Genes: CYP2C8 or CYP3A4
   Evidence: PMID 10976657, 12433802, 9172950, 10976657, 20739906, 9804052, 11129127 Closed in the default model.

477. cerivastatin uptake by hepatocytes by active transport
   ATP [cytosol] + H2O [cytosol] + cerivastatin [extracellular] -> ADP [cytosol] + H+ [cytosol] + Pi [cytosol] + cerivastatin [cytosol]
   Evidence: PMID 10976657 Closed in the default model.

478. efflux of cerivastatin by P-gp or BCRP from the enterocytes into lumen, EC 3.6.3.44
   ATP [cytosol] + H2O [cytosol] + cerivastatin [cytosol] -> ADP [cytosol] + H+ [cytosol] + Pi [cytosol] + cerivastatin [extracellular]
   Genes: ABCB1 or ABCG2
   Evidence: PMID 20103563 Closed in the default model.

479. cerivastatin uptake by enterocytes
   cerivastatin [extracellular] -> cerivastatin [cytosol]
   Evidence: PMID 10976657 Closed in the default model.

480. CRVSitr
   cerivastatin [cytosol] -> cerivastatin [endoplasmic reticulum] Closed in the default model.

481. demethylation of cerivastatin to M1 in hepatocytes, EC 1.14.14.1, 1.14.13.-
   2 H+ + NADPH + O2 + SAH + cerivastatin -> H2O2 + NADP+ + SAM + cerivastatin-M1  (endoplasmic reticulum)
   Genes: CYP2C8 or CYP3A4
   Evidence: PMID 12433802, 9172950, 10976657, 20739906, 9804052, 11129127 Closed in the default model.

482. glucuronidation of cerivastatin-M1, EC 2.4.1.17
   UDP-glucuronate + cerivastatin-M1 -> H+ + UDP + cerivastatin-M1-glucuronide  (endoplasmic reticulum)
   Genes: UGT1A1 or UGT1A3
   Evidence: PMID 9172950, 11950779, 15801541

483. beta-glucuronidase of cerivastatin-M1-glucuronide to M1 form, EC 3.2.1.31
   H2O + cerivastatin-M1-glucuronide -> glucuronate + cerivastatin-M1  (endoplasmic reticulum)
   Genes: GUSB
   Evidence: PMID 9172950, 11950779, 15801541

484. spontaneous conversion of glucuronide to cerivastatin-M22 in hepatocytes
   SAM + cerivastatin-M1-glucuronide -> glucuronate + H+ + SAH + cerivastatin-M22  (endoplasmic reticulum)
   Evidence: PMID 9172950, 11950779, 15801541 Closed in the default model.

485. CRVSM22itr
   cerivastatin-M22 [endoplasmic reticulum] -> cerivastatin-M22 [cytosol] Closed in the default model.

486. de-lactonization of cerivastatin-M22 to cerivastatin-M1 in hepatocytes
   H+ + H2O + SAH + cerivastatin-M22 -> SAM + cerivastatin-M1  (cytosol)
   Evidence: PMID 9172950, 11950779, 15801541 Closed in the default model.

487. efflux of cerivastatin-M1 into bile
   ATP [cytosol] + H2O [cytosol] + cerivastatin-M1 [cytosol] -> ADP [cytosol] + H+ [cytosol] + Pi [cytosol] + cerivastatin-M1 [extracellular]
   Genes: ABCG2 Closed in the default model.

488. hydroxylation of cerivastatin to M23 in hepatocytes, EC 1.14.14.1
   H+ + NADPH + O2 + cerivastatin -> H2O + NADP+ + cerivastatin-M23  (endoplasmic reticulum)
   Genes: CYP2C8
   Evidence: PMID 12433802, 9172950, 10976657, 20739906, 9804052, 11129127 Closed in the default model.

489. glucuronidation of cerivastatin-M23, EC 2.4.1.17
   UDP-glucuronate + cerivastatin-M23 -> H+ + UDP + cerivastatin-M23-glucuronide  (endoplasmic reticulum)
   Genes: UGT1A1 or UGT1A3
   Evidence: PMID 9172950, 11950779, 15801541

490. beta-glucuronidase of cerivastatin-M23-glucuronide to M23 form, EC 3.2.1.31
   H2O + cerivastatin-M23-glucuronide -> glucuronate + cerivastatin-M23  (endoplasmic reticulum)
   Genes: GUSB
   Evidence: PMID 9172950, 11950779, 15801541

491. spontaneous conversion of glucuronide to cerivastatin-M31 in hepatocytes
   SAM + cerivastatin-M23-glucuronide -> glucuronate + H+ + SAH + cerivastatin-M31  (endoplasmic reticulum)
   Evidence: PMID 9172950, 11950779, 15801541 Closed in the default model.

492. cerivastatin uptake by hepatocytes
   HCO3- [cytosol] + cerivastatin [extracellular] -> HCO3- [extracellular] + cerivastatin [cytosol]
   Genes: SLCO1B1 Closed in the default model.

493. uptake of cyclosporine by the enterocytes
   cyclosporine [extracellular] <-> cyclosporine [cytosol]
   Evidence: PMID 1540489

494. efflux of cyclosporine by P-gp from the enterocytes into lumen, EC 3.6.3.44
   ATP [cytosol] + H2O [cytosol] + cyclosporine [cytosol] -> ADP [cytosol] + H+ [cytosol] + Pi [cytosol] + cyclosporine [extracellular]
   Genes: ABCB1
   Evidence: PMID 20103563

495. CSAitr
   cyclosporine [cytosol] -> cyclosporine [endoplasmic reticulum] Closed in the default model.

496. excretion of dehydro-gliclazide into bile
   ATP [cytosol] + H2O [cytosol] + dehydro-gliclazide [cytosol] -> ADP [cytosol] + H+ [cytosol] + Pi [cytosol] + dehydro-gliclazide [extracellular]
   Evidence: PMID 1794262 Closed in the default model.

497. dehydrogenation of gliclazide to dehydro-gliclazide in hepatocytes
   NADP+ + Gliclazide -> H+ + NADPH + dehydro-gliclazide  (cytosol)
   Evidence: PMID 8825191 Closed in the default model.

498. excretion of dehydro-gliclazide into hepatic vein
   dehydro-gliclazide [cytosol] -> dehydro-gliclazide [extracellular]
   Evidence: PMID 8825191 Closed in the default model.

499. formation of epoxy derivative of tacrolimus in hepatocytes
   3 H+ + O2 + 3 SAH + Tacrolimus -> 3 SAM + 31-O-Desmethyl,19-Hydroxy,37, 39-Epoxy-tacrolimus  (endoplasmic reticulum)
   Evidence: PMID 12190331, 7536652, 17965516, 16501005 Closed in the default model.

500. excretion of gliclazide into bile
   ATP [cytosol] + H2O [cytosol] + Gliclazide [cytosol] -> ADP [cytosol] + H+ [cytosol] + Pi [cytosol] + Gliclazide [extracellular]
   Evidence: PMID 1794262 Closed in the default model.

501. uptake of gliclazide into enterocytes
   Gliclazide [extracellular] -> Gliclazide [cytosol]
   Evidence: PMID 18844675, 1794262 Closed in the default model.

502. GLZitr
   Gliclazide [cytosol] -> Gliclazide [endoplasmic reticulum] Closed in the default model.

503. oxidation of gliclazide to methyl-hydroxy-gliclazide in hepatocytes, EC 1.14.13.-, 1.14.14.1
   H+ + NADPH + O2 + Gliclazide -> H2O + NADP+ + Methyl-hydroxy-gliclazide  (endoplasmic reticulum)
   Genes: CYP2C18 or CYP2C9 or CYP2C19
   Evidence: PMID 18204476, 1794262, 17517049, 8825191, 3984386 Closed in the default model.

504. MHGLZitr
   Methyl-hydroxy-gliclazide [endoplasmic reticulum] -> Methyl-hydroxy-gliclazide [cytosol] Closed in the default model.

505. excretion of Methyl-hydroxy-gliclazide into bile
   ATP [cytosol] + H2O [cytosol] + Methyl-hydroxy-gliclazide [cytosol] -> ADP [cytosol] + H+ [cytosol] + Pi [cytosol] + Methyl-hydroxy-gliclazide [extracellular]
   Evidence: PMID 1794262 Closed in the default model.

506. excretion of Methyl-hydroxy-gliclazide into hepatic vein
   Methyl-hydroxy-gliclazide [cytosol] -> Methyl-hydroxy-gliclazide [extracellular]
   Evidence: PMID 8825191 Closed in the default model.

507. oxidation of losartan to active metabolite EXP3174 (M6) in hepatocytes, EC 1.14.13.-
   O2 + Losartan -> H+ + H2O + Losartan-E3174/ losartan-M6  (endoplasmic reticulum)
   Genes: CYP2C9 or CYP3A4
   Evidence: PMID 16029066, 7736913, 1352222, 8529329, 7736926, 11408373 Closed in the default model.

508. glucuronidation of losartan-M6 to losartan-M4 in hepatocytes
   UDP-glucuronate + Losartan-E3174/ losartan-M6 -> UDP + Losartan-M4 (glucuronide derivative)  (endoplasmic reticulum)
   Evidence: PMID 16029066, 1352222, 18378273 Closed in the default model.

509. LST4EXPitr
   Losartan-E3174/ losartan-M6 [endoplasmic reticulum] -> Losartan-E3174/ losartan-M6 [cytosol] Closed in the default model.

510. uptake of Losartan-E3174 into hepatocytes
   chloride [cytosol] + Losartan-E3174/ losartan-M6 [extracellular] -> chloride [extracellular] + Losartan-E3174/ losartan-M6 [cytosol]
   Evidence: PMID 12024214 Closed in the default model.

511. uptake of losartan via antiport into enterocytes
   chloride [cytosol] + Losartan [extracellular] <-> chloride [extracellular] + Losartan [cytosol]
   Evidence: PMID 12024214

512. efflux of Torasemide-M1 into hepatic vein
   chloride [extracellular] + Torasemide-M1 [cytosol] -> chloride [cytosol] + Torasemide-M1 [extracellular]
   Evidence: PMID 9474471 Closed in the default model.

513. uptake of Losartan-N2-glucuronide / Losartan-M7 into hepatocytes
   chloride [cytosol] + Losartan-N2-glucuronide / Losartan-M7 [extracellular] -> chloride [extracellular] + Losartan-N2-glucuronide / Losartan-M7 [cytosol]
   Evidence: PMID 12024214 Closed in the default model.

514. efflux of Torasemide-M3 into hepatic vein
   chloride [extracellular] + Torasemide-M3 [cytosol] -> chloride [cytosol] + Torasemide-M3 [extracellular]
   Evidence: PMID 9474471 Closed in the default model.

515. efflux of Torasemide-M5 into hepatic vein
   chloride [extracellular] + Torasemide-M5 [cytosol] -> chloride [cytosol] + Torasemide-M5 [extracellular]
   Evidence: PMID 9474471 Closed in the default model.

516. efflux of Torasemide into hepatic vein
   chloride [extracellular] + Torasemide [cytosol] -> chloride [cytosol] + Torasemide [extracellular]
   Evidence: PMID 9474471 Closed in the default model.

517. uptake of torasemide into enterocytes via antiport
   HCO3- [cytosol] + Torasemide [extracellular] -> HCO3- [extracellular] + Torasemide [cytosol] Closed in the default model.

518. TMDitr
   Torasemide [cytosol] -> Torasemide [endoplasmic reticulum] Closed in the default model.

519. tolyl methylhydroxylation of torasemide in hepatocytes, EC 1.14.13.-
   H+ + NADPH + O2 + Torasemide -> H2O + NADP+ + Torasemide-M1  (endoplasmic reticulum)
   Genes: CYP2C9
   Evidence: PMID 7891318, 9474471, 15592327, 16969365, 19442083 Closed in the default model.

520. oxidation of torasemide-M1 to M5 in hepatocytes, EC 1.14.13.-
   O2 + Torasemide-M1 -> H+ + H2O + Torasemide-M5  (endoplasmic reticulum)
   Genes: CYP2C9
   Evidence: PMID 7891318, 9474471, 15592327, 16969365, 19442083 Closed in the default model.

521. TMDM1itr
   Torasemide-M1 [endoplasmic reticulum] -> Torasemide-M1 [cytosol] Closed in the default model.

522. hydroxylation of torasemide to torasemide-M3 in hepatocytes
   H+ + NADPH + O2 + Torasemide -> H2O + NADP+ + Torasemide-M3  (endoplasmic reticulum)
   Evidence: PMID 7891318, 9474471, 15592327, 16969365, 19442083 Closed in the default model.

523. uptake of torasemide into hepatocytes via OAT1
   AKG [cytosol] + Na+ [extracellular] + Torasemide [extracellular] -> AKG [extracellular] + Na+ [cytosol] + Torasemide [cytosol]
   Genes: SLC22A6
   Evidence: PMID 15039295, 16934049, 15592327, 10919840 Closed in the default model.

524. uptake of torasemide into enterocytes via diffusion
   Torasemide [extracellular] -> Torasemide [cytosol] Closed in the default model.

525. efflux of losartan by P-gp from the enterocytes into lumen, EC 3.6.3.44
   ATP [cytosol] + H2O [cytosol] + Losartan [cytosol] -> ADP [cytosol] + H+ [cytosol] + Pi [cytosol] + Losartan [extracellular]
   Genes: ABCB1
   Evidence: PMID 20103563

526. uptake of losartan via diffusion into enterocytes
   Losartan [extracellular] -> Losartan [cytosol]
   Evidence: PMID 10725273, 18824524 Closed in the default model.

527. LSTNitr
   Losartan [cytosol] -> Losartan [endoplasmic reticulum] Closed in the default model.

528. formation of losartan-N1-glucuronide in hepatocytes, EC 2.4.1.17
   UDP-glucuronate + Losartan -> UDP + Losartan-N1-glucuronide  (endoplasmic reticulum)
   Genes: UGT1A10
   Evidence: PMID 18378273 Closed in the default model.

529. oxidation of losartan to Losartan-M1 in hepatocytes, EC 1.14.13.-
   H+ + NADPH + O2 + Losartan -> H2O + NADP+ + Losartan-M1  (endoplasmic reticulum)
   Genes: CYP2C9 or CYP3A4
   Evidence: PMID 16029066, 1352222, 18378273 Closed in the default model.

530. oxidation of losartan to Losartan-M2 in hepatocytes, EC 1.14.13.-
   H+ + NADPH + O2 + Losartan -> H2O + NADP+ + Losartan-M2  (endoplasmic reticulum)
   Genes: CYP2C9 or CYP3A4
   Evidence: PMID 16029066, 1352222, 18378273 Closed in the default model.

531. oxidation of losartan to Losartan-M5 in hepatocytes, EC 1.14.13.-
   H+ + NADPH + O2 + Losartan -> H2O + NADP+ + Losartan-M5  (endoplasmic reticulum)
   Genes: CYP2C9 or CYP3A4
   Evidence: PMID 16029066, 1352222, 18378273 Closed in the default model.

532. glucuronidation of losartan to losartan-M7/Losartan-N2-glucuronide in hepatocytes, EC 2.4.1.17
   UDP-glucuronate + Losartan -> UDP + Losartan-N2-glucuronide / Losartan-M7  (endoplasmic reticulum)
   Genes: UGT2B7 or UGT2B17 or UGT1A9 or UGT1A1 or UGT1A8 or UGT1A10 or UGT1A3 or UGT1A7 or UGT1A4
   Evidence: PMID 16029066, 1352222, 18378273 Closed in the default model.

533. LSTNM7itr
   Losartan-N2-glucuronide / Losartan-M7 [endoplasmic reticulum] -> Losartan-N2-glucuronide / Losartan-M7 [cytosol] Closed in the default model.

534. reconversion of open acid form to lactone form of lovastatin
   ATP + lovastatin-hydroxyacid form -> AMP + PPi + lovastatin lactone form  (cytosol)
   Evidence: PMID 11560866, 7905377, 11950779 Closed in the default model.

535. conversion of pro-durg lovastatin to active hydroxyacid form in hepatocytes, EC 3.1.1.2
   H2O + lovastatin lactone form -> H+ + lovastatin-hydroxyacid form  (cytosol)
   Genes: PON3
   Evidence: PMID 9929499, 15772423, 1929403

536. efflux of lovastatin acid by P-gp from the enterocytes into lumen, EC 3.6.3.44
   ATP [cytosol] + H2O [cytosol] + lovastatin-hydroxyacid form [cytosol] -> ADP [cytosol] + H+ [cytosol] + Pi [cytosol] + lovastatin-hydroxyacid form [extracellular]
   Genes: ABCB1
   Evidence: PMID 20103563

537. LVSTACIDitr
   lovastatin-hydroxyacid form [cytosol] -> lovastatin-hydroxyacid form [endoplasmic reticulum] Closed in the default model.

538. hydroxylation of lovastatin-hydroxyacid form to 6-beta-hydroxy-lovastatin-acid form, EC 1.14.13.-, 1.14.14.1
   H+ + NADPH + O2 + lovastatin-hydroxyacid form -> H2O + NADP+ + 6'-beta-hydroxy-lovastatin-acid form  (endoplasmic reticulum)
   Genes: CYP3A5 or CYP2C8 or CYP3A4
   Evidence: PMID 15998357 Closed in the default model.

539. 6HLVSTACIDitr
   6'-beta-hydroxy-lovastatin-acid form [endoplasmic reticulum] -> 6'-beta-hydroxy-lovastatin-acid form [cytosol] Closed in the default model.

540. hydroxylation of lovastatin-hydroxyacid form to 6-beta-hydroxy-lovastatin-acid form, EC 1.14.13.-, 1.14.14.1
   H+ + NADPH + O2 + lovastatin-hydroxyacid form -> 2 H2O + NADP+ + 6'-exomethylene-lovastatin-acid form  (endoplasmic reticulum)
   Genes: CYP3A5 or CYP2C8 or CYP3A4
   Evidence: PMID 15998357 Closed in the default model.

541. 6MELVACIDitr
   6'-exomethylene-lovastatin-acid form [endoplasmic reticulum] -> 6'-exomethylene-lovastatin-acid form [cytosol] Closed in the default model.

542. efflux of lovastatin lactone by P-gp from the enterocytes into lumen, EC 3.6.3.44
   ATP [cytosol] + H2O [cytosol] + lovastatin lactone form [cytosol] -> ADP [cytosol] + H+ [cytosol] + Pi [cytosol] + lovastatin lactone form [extracellular]
   Genes: ABCB1
   Evidence: PMID 20103563

543. uptake of lovastatin by enterocytes
   lovastatin lactone form [extracellular] <-> lovastatin lactone form [cytosol]
   Evidence: PMID 16714062

544. LVSTitr
   lovastatin lactone form [cytosol] -> lovastatin lactone form [endoplasmic reticulum] Closed in the default model.

545. oxidation of lovastatin to 3-hydroxy-lovastatin in hepatocytes, EC 1.14.13.-, 1.14.14.1
   H+ + NADPH + O2 + lovastatin lactone form -> H2O + NADP+ + 3''-hydroxy-lovastatin lactone form  (endoplasmic reticulum)
   Genes: CYP3A5 or CYP2C8 or CYP3A4
   Evidence: PMID 1929403, 15998357, 11029845 Closed in the default model.

546. 3HLVSTitr
   3''-hydroxy-lovastatin lactone form [endoplasmic reticulum] -> 3''-hydroxy-lovastatin lactone form [cytosol] Closed in the default model.

547. oxidation of lovastatin to 6-beta-hydroxy-lovastatin in hepatocytes, EC 1.14.13.-, 1.14.14.1
   H+ + NADPH + O2 + lovastatin lactone form -> H2O + NADP+ + 6'-beta-hydroxy-lovastatin lactone form  (endoplasmic reticulum)
   Genes: CYP3A5 or CYP2C8 or CYP3A4
   Evidence: PMID 1929403, 15998357, 11029845 Closed in the default model.

548. 6HLVSTitr
   6'-beta-hydroxy-lovastatin lactone form [endoplasmic reticulum] -> 6'-beta-hydroxy-lovastatin lactone form [cytosol] Closed in the default model.

549. oxidation of lovastatin to 6-exomethylene-lovastatin in hepatocytes, EC 1.14.13.-, 1.14.14.1
   H+ + NADPH + O2 + lovastatin lactone form -> 2 H2O + NADP+ + 6'-exomethylene-lovastatin lactone form  (endoplasmic reticulum)
   Genes: CYP3A5 or CYP2C8 or CYP3A4
   Evidence: PMID 1929403, 15998357, 11029845 Closed in the default model.

550. 6MELVSTitr
   6'-exomethylene-lovastatin lactone form [endoplasmic reticulum] -> 6'-exomethylene-lovastatin lactone form [cytosol] Closed in the default model.

551. efflux of midazolam-glucuronide into hepatic vein
   Midazolam-glucuronide [cytosol] -> Midazolam-glucuronide [extracellular]
   Evidence: PMID 18256203, 7199324 Closed in the default model.

552. uptake of midazolam by enterocytes
   Midazolam [extracellular] <-> Midazolam [cytosol]
   Evidence: PMID 17498391

553. efflux of midazolam by P-gp from the enterocytes into lumen, EC 3.6.3.44
   ATP [cytosol] + H2O [cytosol] + Midazolam [cytosol] -> ADP [cytosol] + H+ [cytosol] + Pi [cytosol] + Midazolam [extracellular]
   Genes: ABCB1
   Evidence: PMID 12751631

554. MDZitr
   Midazolam [cytosol] -> Midazolam [endoplasmic reticulum] Closed in the default model.

555. MDZGLChr
   UDP-glucuronate + Midazolam -> UDP + Midazolam-glucuronide  (endoplasmic reticulum) Closed in the default model.

556. MDZGLCitr
   Midazolam-glucuronide [endoplasmic reticulum] -> Midazolam-glucuronide [cytosol] Closed in the default model.

557. efflux of pitavastatin by BCRP from the enterocytes into lumen
   ATP [cytosol] + H2O [cytosol] + pitavastatin [cytosol] -> ADP [cytosol] + H+ [cytosol] + Pi [cytosol] + pitavastatin [extracellular]
   Genes: ABCG2 Closed in the default model.

558. uptake of pitavastatin by enterocytes
   HCO3- [cytosol] + pitavastatin [extracellular] -> HCO3- [extracellular] + pitavastatin [cytosol]
   Genes: SLCO1A2 or SLCO2B1 Closed in the default model.

559. efflux of pitavastatin from enterocytes into portal blood
   pitavastatin [cytosol] -> pitavastatin [extracellular]
   Evidence: PMID 17721009, 17657716, 17086094 Closed in the default model.

560. PTVSTitr
   pitavastatin [cytosol] -> pitavastatin [endoplasmic reticulum] Closed in the default model.

561. glucuronidation of pitavastatin in hepatocytes, EC 2.4.1.17
   2 UDP-glucuronate + pitavastatin -> 2 UDP + pitavastatin-glucuronide  (endoplasmic reticulum)
   Genes: UGT1A6 or UGT2B7 or UGT1A1 or UGT1A3 or UGT1A4
   Evidence: PMID 12519692, 15801541, 11950779 Closed in the default model.

562. spontaneous conversion of glucuronide to lactone form of pitavastatin in hepatocytes
   pitavastatin-glucuronide -> 2 glucuronate + pitavastatin-lactone  (endoplasmic reticulum)
   Evidence: PMID 12519692, 15801541, 11950779 Closed in the default model.

563. hydrolysis of latone to free acid form of pitavastatin in hepatocytes, EC 3.1.1.2
   2 H2O + pitavastatin-lactone -> 2 H+ + pitavastatin  (endoplasmic reticulum)
   Genes: PON3
   Evidence: PMID 12519692, 15801541, 11950779 Closed in the default model.

564. oxidation of pitavastatin to pitavastatin-M13 in hepatocytes, EC 1.14.13.-, 1.14.14.1
   H+ + NADPH + 2 O2 + pitavastatin -> H2O2 + NADP+ + pitavastatin-M13  (endoplasmic reticulum)
   Genes: CYP2C9 or CYP2C8
   Evidence: PMID 12519692, 10077432 Closed in the default model.

565. PTVSTM13itr
   pitavastatin-M13 [endoplasmic reticulum] -> pitavastatin-M13 [cytosol] Closed in the default model.

566. PTVSTM13te
   pitavastatin-M13 [cytosol] -> pitavastatin-M13 [extracellular] Closed in the default model.

567. oxidation of pitavastatin to pitavastatin-M3 in hepatocytes, EC 1.14.13.-
   O2 + pitavastatin -> 2 H2O + pitavastatin-M3  (endoplasmic reticulum)
   Genes: CYP3A4
   Evidence: PMID 12519692, 10077432 Closed in the default model.

568. PTVSTLACitr
   pitavastatin-lactone [endoplasmic reticulum] -> pitavastatin-lactone [cytosol] Closed in the default model.

569. exit of pravastatin-lactone into hepatic vein
   pitavastatin-lactone [cytosol] -> pitavastatin-lactone [extracellular]
   Evidence: PMID 12519692, 22356292 Closed in the default model.

570. uptake of tacrolimus by enterocytes
   Tacrolimus [extracellular] <-> Tacrolimus [cytosol]
   Evidence: PMID 12676880

571. efflux of tacrolimus into intestinal lumen by P-gp
   ATP [cytosol] + H2O [cytosol] + Tacrolimus [cytosol] -> ADP [cytosol] + H+ [cytosol] + Pi [cytosol] + Tacrolimus [extracellular]
   Genes: ABCB1

572. TACRitr
   Tacrolimus [cytosol] -> Tacrolimus [endoplasmic reticulum] Closed in the default model.

Subsystem: Drug metabolism